Leaf371 (apachecolab/GEM-Generation-Pipeline): Starch and sucrose metabolism
Organism: an organism or community that the file does not name
17 reactions and 11 genes.

reaction | equation | compartment | EC | gene rule | PMID
BGLA: Beta-glucosidase | Cellobiose + H_2O <-> 2 D-Glucose | cytosol | 3.2.1.21, 3.2.1.74 | WP_062596930.1 | -
MAL6PG: Maltose 6  phosphate glucosidase | H_2O + Maltose 6'-phosphate <-> D-Glucose 6-phosphate + D-Glucose | cytosol | 3.2.1.122 | - | -
TRE6PS: Alpha,alpha-trehalose-phosphate synthase (UDP-forming) | D-Glucose 6-phosphate + UDPglucose -> H+ + Alpha,alpha'-Trehalose 6-phosphate + UDP | cytosol | 2.4.1.15 | WP_062595470.1 | -
TRE6PH: Trehalose-6-phosphate hydrolase | H_2O + Alpha,alpha'-Trehalose 6-phosphate -> D-Glucose 6-phosphate + D-Glucose | cytosol | 3.2.1.122, 3.2.1.93 | WP_062592144.1 or WP_062594471.1 or WP_062595070.1 | -
TRE6PP: Trehalose-phosphatase | H_2O + Alpha,alpha'-Trehalose 6-phosphate -> Phosphate + Trehalose | cytosol | 3.1.3.12 | WP_156468149.1 | -
MTI: Maltose trehalose isomerase | Trehalose <-> Maltose | cytosol | 5.4.99.16 | WP_062594470.1 or WP_062596093.1 or WP_156468165.1 | -
AMALT1: Amylomaltase (maltotriose) | Maltose + Maltotriose -> D-Glucose + Maltotetraose | cytosol | 2.4.1.25 | WP_062595958.1 | -
AMALT2: Amylomaltase (maltotetraose) | Maltose + Maltotetraose -> D-Glucose + Maltopentaose | cytosol | 2.4.1.25 | WP_062595958.1 | -
AMALT3: Amylomaltase (maltopentaose) | Maltose + Maltopentaose -> D-Glucose + Maltohexaose | cytosol | 2.4.1.25 | WP_062595958.1 | -
AMALT4: Amylomaltase (maltohexaose) | Maltose + Maltohexaose -> D-Glucose + Maltoheptaose | cytosol | 2.4.1.25 | WP_062595958.1 | -
MLTG5: Maltodextrin glucosidase (maltoheptaose) | H_2O + Maltoheptaose -> D-Glucose + Maltohexaose | cytosol | 3.2.1.20 | WP_062595070.1 | -
MLTG4: Maltodextrin glucosidase (maltohexaose) | H_2O + Maltohexaose -> D-Glucose + Maltopentaose | cytosol | 3.2.1.20 | WP_062595070.1 | -
MLTG3: Maltodextrin glucosidase (maltopentaose) | H_2O + Maltopentaose -> D-Glucose + Maltotetraose | cytosol | 3.2.1.20, 3.2.1.74 | WP_062595070.1 | -
MLTG2: Maltodextrin glucosidase (maltotetraose) | H_2O + Maltotetraose -> D-Glucose + Maltotriose | cytosol | - | WP_062595070.1 | -
MLTG1: Maltodextrin glucosidase (maltotriose) | H_2O + Maltotriose -> D-Glucose + Maltose | cytosol | 3.2.1.20 | WP_062595070.1 | -
MALT: Alpha glucosidase | H_2O + Maltose -> 2 D-Glucose | cytosol | 3.2.1.20 | WP_062592144.1 or WP_062595070.1 | -
GLCP3: Glycogen phosphorylase  4 units | Glycogen 4 units linear glucan + 4 Phosphate -> 4 D-Glucose 1-phosphate | cytosol | - | WP_062595874.1 | -

Genes: WP_062595958.1, WP_062596930.1, WP_062595874.1, WP_062592144.1, WP_062595070.1, WP_062594470.1, WP_062596093.1, WP_156468165.1, WP_062594471.1, WP_156468149.1, WP_062595470.1